One subsystem of 1019.50 (emmamglass/PATHGENN), a genome-scale metabolic model of Capnocytophaga sputigena: 11 reactions and 15 genes.
The model file names no subsystems; reactions are grouped by the subsystem or pathway that their identifiers have in BiGG, VMH, KEGG or MetaCyc, so a group may be only a fragment of its pathway.
Identifiers like cspu:CGC55_05180 are KEGG genes, often of other species, which seem to stand in for this genome's matching genes.

1. Beta-Fructofuranosidase, EC 3.2.1.26
   6-Phosphosucrose + H2O <=> D-glucose-6-phosphate + D-Fructose  (cytosol)
   Genes: cspu:CGC55_05180

2. R06088, EC 3.2.1.20, 3.2.1.26, 3.2.1.48
   Sucrose + H2O <=> ALPHA-D-GLUCOSE + FRUCTOSE  (cytosol)
   Genes: cspu:CGC55_05180 or capn:CBG49_06250

3. maltose glucohydrolase, EC 3.2.1.20
   Maltose + H2O <=> 2 ALPHA-D-GLUCOSE  (cytosol)
   Genes: capn:CBG49_06250

4. Maltose:phosphate 1-beta-D-glucosyltransferase, EC 2.4.1.8
   beta-D-Glucose 1-phosphate + ALPHA-D-GLUCOSE => Phosphate + Maltose  (cytosol)
   Genes: cspu:CGC55_08505

5. Hexokinase, EC 2.7.1.1, 2.7.1.4
   ATP + FRUCTOSE <=> ADP + H+ + 6-O-phosphonato-beta-D-fructofuranose  (cytosol)
   Genes: coc:Coch_0221

6. D-Glucoside glucohydrolase, EC 3.2.1.21
   D-Glucoside + H2O <=> D-Glucose + ROH  (cytosol)
   Genes: salh:HMF8227_00894 or cspu:CGC55_08860 or cspu:CGC55_12170 or bis:DXK01_002960

7. Cellobiose Glucohydrolase, EC 3.2.1.21
   CELB + H2O <=> 2 beta-D-Glucose  (cytosol)
   Genes: salh:HMF8227_00894 or cspu:CGC55_08860 or cspu:CGC55_12170 or bis:DXK01_002960

8. UDP glucuronic epimerase, EC 5.1.3.6
   UDPglucuronate <=> UDPgalacturonate  (cytosol)
   Genes: deo:CAY53_10930 or capq:CGC52_03830

9. 1,4-alpha-D-Glucan:orthophosphate alpha-D-glucosyltransferase, EC 2.4.1.1
   Amylose + Glucose-1-phosphate <=> Phosphate + Starch  (cytosol)
   Genes: coc:Coch_1285

10. beta-D-Glucose 1-phosphate 1,6-phosphomutase, EC 5.4.2.6
   beta-D-Glucose 1-phosphate <=> beta-D-Glucose 6-phosphate  (cytosol)
   Genes: csh:Closa_0870 or capn:CBG49_02905 or fbu:UJ101_01682

11. Ctp:Alpha-D-Glucose-1-Phosphate Cytidylyltransferase, EC 2.7.7.33
   CTP + Glucose-1-phosphate <=> CDP-glucose + PPi  (cytosol)
   Genes: coc:Coch_0710

Subsystem: Starch and sucrose metabolism